SRR9219960.asm1 (Gibbons-Lab/2021_microbiome_course_data): Central Metabolism
Organism: an organism or community that the file does not name
5 reactions and 3 genes.
The model file names no subsystems; reactions are grouped by the subsystem or pathway that their identifiers have in BiGG, VMH, KEGG or MetaCyc, so a group may be only a fragment of its pathway.

- 3-Hydroxypropanal + H+ + NADH <-> 1,3-Propanediol + NAD+ in the cytosol. 1,3-propanediol dehydrogenase (EC 1.1.1.202), encoded by k141_54_11.
- FAD + Glycerol 3-phosphate <-> Dihydroxyacetone phosphate + FADH2 in the cytosol. Glycerol-3-phosphate dehydrogenase (FAD) (EC 1.1.5.3, 1.1.99.5), encoded by k141_98_5.
- Myo-Inositol + NAD+ -> 2-Inosose + H+ + NADH in the cytosol. Inositol 2-dehydrogenase (EC 1.1.1.18), no gene assigned.
- Acetoacetate + Succinyl-CoA <-> Acetoacetyl-CoA + Succinate in the cytosol. 3-oxoacid CoA-transferase (Succinyl-CoA: acetoacetate) (EC 2.8.3.5), no gene assigned.
- 2 H+ [periplasm] + Menaquinone 8 [cytosol] + Succinate [cytosol] -> Fumarate [cytosol] + 2 H+ [cytosol] + Menaquinol 8 [cytosol]. Fumarate reductase / succinate dehydrogenase (irreversible) (periplasmic, membrane potential dissipating), encoded by k141_156_39.